AGORA2 Porphyromonadaceae nov ERR2221365: Lysine metabolism
Organism: Porphyromonadaceae nov ERR2221365
7 reactions and 6 genes.
Reactions are grouped by the subsystem they have in other AGORA2 strains.

1. N-acetyl-L,L-diaminopimelate deacetylase, EC 3.5.1.47
   H2O + N6-Acetyl-LL-2,6-diaminoheptanedioate ⇌ LL-2,6-Diaminoheptanedioate + Acetate  (cytoplasm)
   Genes: ERR2221365.contigs.RAST.CDS.2194

2. L,L-diaminopimelate aminotransferase, EC 2.6.1.83
   LL-2,6-Diaminoheptanedioate + 2-Oxoglutarate ⇌ L-glutamate + H2O + H+ + 2,3,4,5-Tetrahydrodipicolinate  (cytoplasm)
   Genes: ERR2221365.contigs.RAST.CDS.1455

3. diaminopimelate epimerase, EC 5.1.1.7
   LL-2,6-Diaminoheptanedioate ⇌ meso-2,6-Diaminoheptanedioate  (cytoplasm)
   Genes: ERR2221365.contigs.RAST.CDS.1454

4. diaminopimelate decarboxylase, EC 4.1.1.20
   meso-2,6-Diaminoheptanedioate + H+ → CO2 + L-lysine  (cytoplasm)
   Genes: ERR2221365.contigs.RAST.CDS.1514

5. Lysine 2,3-aminomutase (EC 5.4.3.2)
   L-lysine ⇌ (3S)-3,6-Diaminohexanoate  (cytoplasm)
   Genes: ERR2221365.contigs.RAST.CDS.498

6. lysine decarboxylase, EC 4.1.1.18
   H+ + L-lysine → 1,5-Diaminopentane + CO2  (cytoplasm)
   Genes: ERR2221365.contigs.RAST.CDS.1704

7. L-2-Amino-6-oxopimelate conversion to 2,3,4,5-Tetrahydrodipicolinate (spontaneous)
   L-2-Amino-6-oxopimelate → H2O + H+ + 2,3,4,5-Tetrahydrodipicolinate  (cytoplasm)